193567.3 (emmamglass/PATHGENN): Cysteine and methionine metabolism
Organism: Streptococcus pyogenes SSI-1
17 reactions and 19 genes.
The model file names no subsystems; reactions are grouped by the subsystem or pathway that their identifiers have in BiGG, VMH, KEGG or MetaCyc, so a group may be only a fragment of its pathway.
The model names genes by KEGG entries, such as spm:spyM18_2012. These are probably homologs, not this organism's own genes.

1. Serine Acetyltransferase, EC 2.3.1.30
   L-Serine + Acetyl-CoA <=> O-Acetyl-L-serine + CoA  (cytosol)
   Genes: spm:spyM18_2012 or mpl:Mpal_1220

2. Cysteine Synthase, EC 2.5.1.47, 2.5.1.65
   H2S + O-Acetyl-L-serine => Acetate + L-Cysteine  (cytosol)
   Genes: spg:SpyM3_1363

3. L-Cysteine Hydrogen-Sulfide-Lyase (Deaminating; Pyruvate-Forming), EC 4.1.99.1, 4.4.1.1, 4.4.1.28
   L-Cysteine + H2O => H2S + NH3 + Pyruvate + H+  (cytosol)
   Genes: spi:MGAS10750_Spy0152 or fia:NA23_01565

4. 3-Mercaptopyruvate:cyanide sulfurtransferase, EC 2.8.1.2
   Mercaptopyruvate + Sulfite <=> Pyruvate + H2S2O3  (cytosol)
   Genes: frx:F7310_00590

5. L-Cystine L-Cysteine-Lyase (Deaminating), EC 4.4.1.1, 4.4.1.8
   L-Cystine + H2O <=> Thiocysteine + NH3 + Pyruvate  (cytosol)
   Genes: spi:MGAS10750_Spy0152 or fia:NA23_01565

6. O-Acetyl-L-Homoserine:Hydrogen Sulfide S-(3-Amino-3-Carboxypropyl)Transferase, EC 2.5.1.49, 4.2.99.10
   O-Acetyl-L-homoserine + H2S => Acetate + Homocysteine  (cytosol)
   Genes: mbry:B1812_01580

7. 5-Methyltetrahydrofolate:L-homocysteine S-methyltransferase, EC 2.1.1.13
   5-Methyltetrahydrofolate + Homocysteine <=> L-Methionine + Tetrahydrofolate  (cytosol)
   Genes: daa:AKL17_2636

8. 2-keto-4-methylthiobutyrate transamination, EC 2.6.1.5, 2.6.1.57
   4-methylthio 2-oxobutyrate + L-Glutamate <=> L-Methionine + 2-Oxoglutarate  (cytosol)
   Genes: mdv:C5Q96_00430

9. L-methionine:oxidized-thioredoxin S-oxidoreductase, EC 1.8.4.13, 1.8.4.14
   H2O + L-Methionine + trdox <=> L-Methionine S-oxide + trdrd  (cytosol)
   Genes: spf:SpyM50747

10. Methionine Adenosyltransferase, EC 2.5.1.6
   H2O + ATP + L-Methionine => Phosphate + PPi + S-Adenosyl-L-methionine + H+  (cytosol)
   Genes: spg:SpyM3_1034 or spy:SPy_0538

11. DNA (cytosine-5-)-methyltransferase, EC 2.1.1.37
   DNA cytosine + S-Adenosyl-L-methionine <=> DNA 5-methylcytosine + S-Adenosyl-homocysteine + H+  (cytosol)
   Genes: ank:AnaeK_3948 or blau:DQQ01_14690

12. S-Adenosyl-L-homocysteine homocysteinylribohydrolase, EC 3.2.2.9
   H2O + S-Adenosyl-homocysteine <=> S-Ribosylhomocysteine + Adenine  (cytosol)
   Genes: spy:SPy_0447

13. 5'-methylthioadenosine nucleosidase, EC 3.2.2.16, 3.2.2.9
   5-Methylthioadenosine + H2O <=> 5-Methylthio-D-ribose + Adenine  (cytosol)
   Genes: spy:SPy_0447

14. S-(5-deoxy-D-ribos-5-yl)-L-homocysteine homocysteine-lyase[(4S)-4,5-dihydroxypentan-2,3-dione-forming], EC 4.4.1.21
   S-Ribosylhomocysteine => N-(3-Oxododecanoyl)homoserine lactone + Homocysteine  (cytosol)
   Genes: spy:SPy_1642

15. Beta-cystathionase, EC 4.4.1.8
   (2R)-2-azaniumyl-4-{[(2R)-2-azaniumyl-2-carboxylatoethyl]sulfanyl}butanoate + H2O => Homocysteine + NH3 + Pyruvate  (cytosol)
   Genes: spi:MGAS10750_Spy0152 or fia:NA23_01565

16. L-Serine hydro-lyase (deaminating), EC 4.3.1.17
   L-Serine <=> Dehydroalanine + H2O  (cytosol)
   Genes: spm:spyM18_2225 or spm:spyM18_2224

17. 3-Mercaptolactate:NAD+ oxidoreductase, EC 1.1.1.27
   3-Mercaptolactate + NAD <=> NADH + H+ + Mercaptopyruvate  (cytosol)
   Genes: spy:SPy_1151

Genes: frx:F7310_00590, spm:spyM18_2012, mpl:Mpal_1220, spi:MGAS10750_Spy0152, fia:NA23_01565, spg:SpyM3_1363, spm:spyM18_2225, spm:spyM18_2224, mbry:B1812_01580, spy:SPy_1151, mdv:C5Q96_00430, spf:SpyM50747, ank:AnaeK_3948, blau:DQQ01_14690, spy:SPy_1642, daa:AKL17_2636, spg:SpyM3_1034, spy:SPy_0538, spy:SPy_0447